One subsystem of Quek2008 - Genome-scale metabolic network of Mus musculus (ankueken/concordant_complexes), a genome-scale metabolic model of an organism or community that the file does not name: 4 reactions.
The model file names no subsystems; reactions are grouped by the subsystem or pathway that their identifiers have in BiGG, VMH, KEGG or MetaCyc, so a group may be only a fragment of its pathway.

- Oxygen + 2,2',3-Trihydroxybiphenyl -> 2-Hydroxy-6-oxo-6-(2-hydroxyphenyl)-hexa-2,4-dienoate in the cytosol. rxn03711, no gene assigned.
- Oxygen + 2,2',3-Trihydroxydiphenylether -> 2-Hydroxy-6-oxo-6-(2-hydroxyphenoxy)-hexa-2,4-dienoate in the cytosol. rxn03713, no gene assigned.
- NADH + Oxygen + H+ + Carbazole -> 2'-Aminobiphenyl-2,3-diol in the cytosol. rxn03714, no gene assigned.
- Oxygen + 2'-Aminobiphenyl-2,3-diol -> 2-Hydroxy-6-oxo-(2'-aminophenyl)-hexa-2,4-dienoate in the cytosol. rxn03715, no gene assigned.

Subsystem: Dioxin degradation